Reactions with no subsystem in Halorubrum lacusprofundi (strain ATCC 49239 / DSM 5036 / JCM 8891 / ACAM 34) (part 1 of 3)
Subsystem of Path2Models BMID000000141623, a genome-scale metabolic model of Halorubrum lacusprofundi (strain ATCC 49239 / DSM 5036 / JCM 8891 / ACAM 34). It holds 383 reactions and 439 genes.

1. O3-acetyl-L-serine:thiosulfate 2-amino-2-carboxyethyltransferase (reducing, L-cysteine-forming) (MNXR15807_i), EC 2.5.1.47, 2.5.1.49, 4.2.99.8
   H(+) + thioredoxin + trioxidosulfanidosulfate(1-) + O-acetyl-L-serine zwitterion ⇌ thioredoxin disulfide + acetate + L-cysteine zwitterion + HSO(3)(-)  (intracellular)
   Genes: HLAC_RS06735 [Hlac_1358] or HLAC_RS08755 [Hlac_1763] or HLAC_RS12660 [Hlac_2551] or HLAC_RS13115 [Hlac_2642]

2. citrate oxaloacetate-lyase (forming acetate from the pro-S carboxymethyl group of citrate) (MNXR1171_i), EC 4.1.3.6
   citrate ⇌ acetate + oxaloacetate  (intracellular)
   Genes: HLAC_RS01060 [Hlac_0213] or HLAC_RS03975 [Hlac_0803] or citZ [Hlac_0723] or MetaCyc_GIWW_223_MONOMER

3. MNXR32316_i, EC 2.1.1.152
   H(+) + S-adenosyl-L-homocysteine + acetate + precorrin-6A ⇌ precorrin-5(8-) + S-adenosyl-L-methionine + H2O  (intracellular)
   Genes: MetaCyc_GIWW_3538_MONOMER

4. R02961 (MNXR19359_i), EC 2.1.1.72
   H(+) + DNA-6-Methyl-Amino-Purines + S-adenosyl-L-homocysteine ⇌ DNA-Adenines + S-adenosyl-L-methionine  (intracellular)
   Genes: MetaCyc_GIWW_3383_MONOMER or MetaCyc_GIWW_1977_MONOMER

5. MNXR21426_i, EC 2.1.1.98
   H(+) + S-adenosyl-L-homocysteine + 2-[3-carboxy-3-(dimethylammonio)propyl]-L-histidine in eEF-2 ⇌ S-adenosyl-L-methionine + 2-[3-carboxy-3-(methylammonio)propyl]-L-histidine in eEF-2  (intracellular)
   Genes: MetaCyc_GIWW_913_MONOMER

6. MNXR37393_i, EC 2.1.1.98
   H(+) + S-adenosyl-L-homocysteine + 2-[3-carboxy-3-(methylammonio)propyl]-L-histidine in eEF-2 ⇌ S-adenosyl-L-methionine + 2-(3-carboxy-3-aminopropyl)-L-histidine in eEF-2  (intracellular)
   Genes: MetaCyc_GIWW_913_MONOMER

7. MNXR49457_i
   H(+) + 5'-S-methyl-5'-thioadenosine + 2-(3-carboxy-3-aminopropyl)-L-histidine in eEF-2 ⇌ S-adenosyl-L-methionine + an L-histidine in eEF-2  (intracellular)

8. MNXR21425_i, EC 2.1.1.98
   H(+) + diphthine in eEF-2 + S-adenosyl-L-homocysteine ⇌ S-adenosyl-L-methionine + 2-[3-carboxy-3-(dimethylammonio)propyl]-L-histidine in eEF-2  (intracellular)
   Genes: MetaCyc_GIWW_913_MONOMER

9. MNXR19361_i, EC 2.1.1.77
   H(+) + S-adenosyl-L-homocysteine + a protein L-β-isoaspartate α-methyl ester ⇌ S-adenosyl-L-methionine + a [protein]-L-β-isoaspartate  (intracellular)
   Genes: MetaCyc_GIWW_354_MONOMER or MetaCyc_GIWW_355_MONOMER

10. S-adenosyl-L-methionine:tRNA 5-methylaminomethyl-2-thiouridine methyltransferase (MNXR59168_i), EC 2.1.1.61
   H(+) + S-adenosyl-L-homocysteine + tRNA containing 5-methylaminomethyl-2-thiouridylate ⇌ S-adenosyl-L-methionine + a tRNA containing 5-aminomethyl-2-thiouridine  (intracellular)
   Genes: MetaCyc_GIWW_2658_MONOMER

11. MNXR37817_i, EC 2.1.1.133
   S-adenosyl-L-homocysteine + cobalt-precorrin-5A ⇌ S-adenosyl-L-methionine + cobalt-precorrin-4  (intracellular)
   Genes: MetaCyc_GIWW_3538_MONOMER

12. MNXR37816_i, EC 2.1.1.131
   H(+) + S-adenosyl-L-methionine + cobalt-precorrin-3 ⇌ S-adenosyl-L-homocysteine + cobalt-precorrin-4  (intracellular)
   Genes: MetaCyc_GIWW_3535_MONOMER

13. MNXR6043_i, EC 2.1.1.107
   S-adenosyl-L-homocysteine + precorrin-2(7-) ⇌ S-adenosyl-L-methionine + precorrin-1(8-)  (intracellular)
   Genes: MetaCyc_GIWW_3536_MONOMER or MetaCyc_GIWW_1288_MONOMER or MetaCyc_GIWW_2469_MONOMER or MetaCyc_GIWW_2474_MONOMER

14. S-adenosyl-L-methionine:uroporphyrinogen-III C-methyltransferase (MNXR5475_i), EC 2.1.1.107
   H(+) + S-adenosyl-L-homocysteine + precorrin-1(8-) ⇌ S-adenosyl-L-methionine + uroporphyrinogen III(8-)  (intracellular)
   Genes: MetaCyc_GIWW_2179_MONOMER

15. MNXR62590_i
   H(+) + N2-dimethylguanine10 in tRNA + S-adenosyl-L-homocysteine ⇌ S-adenosyl-L-methionine + an N2-methylguanine10 in tRNA  (intracellular)
   Genes: MetaCyc_GIWW_2411_MONOMER

16. MNXR57538_i, EC 2.1.1.214
   H(+) + S-adenosyl-L-homocysteine + an N2-methylguanine10 in tRNA ⇌ S-adenosyl-L-methionine + a guanine10 in tRNA  (intracellular)

17. MNXR57535_i, EC 2.1.1.213
   2 H(+) + N2-dimethylguanine10 in tRNA + 2 S-adenosyl-L-homocysteine ⇌ 2 S-adenosyl-L-methionine + a guanine10 in tRNA  (intracellular)
   Genes: MetaCyc_GIWW_2411_MONOMER

18. MNXR49698_i, EC 2.1.1.-
   S-adenosyl-L-homocysteine + a methylated methyl acceptor ⇌ S-adenosyl-L-methionine + a demethylated methyl acceptor  (intracellular)

19. RXN-13824
   precorrin-6B + S-adenosyl-L-methionine ⇌ precorrin-7: C44H52N4O14 + S-adenosyl-L-homocysteine + CO(2) + 3 H(+)  (intracellular)
   Genes: MetaCyc_GIWW_3540_MONOMER

20. RXN-13826
   precorrin-7: C44H52N4O14 + S-adenosyl-L-methionine ⇌ precorrin-8X(7-) + S-adenosyl-L-homocysteine + 2 H(+)  (intracellular)

21. MNXR37815_i, EC 2.1.1.151
   H(+) + S-adenosyl-L-homocysteine + cobalt-precorrin-3 ⇌ S-adenosyl-L-methionine + cobalt-precorrin-2  (intracellular)
   Genes: MetaCyc_GIWW_3539_MONOMER

22. MNXR63613_i, EC 4.99.1.3
   4 H(+) + cobalt-precorrin-2 ⇌ precorrin-2(7-) + Co(2+)  (intracellular)

23. MNXR61936_i, EC 1.3.1.76
   2 H(+) + NADH(2-) + sirohydrochlorin ⇌ H(+) + precorrin-2(7-) + NAD(+)  (intracellular)
   Genes: MetaCyc_GIWW_2179_MONOMER

24. MNXR4115_i, EC 2.1.1.130
   H(+) + precorrin-3A(7-) + S-adenosyl-L-homocysteine ⇌ S-adenosyl-L-methionine + precorrin-2(7-)  (intracellular)
   Genes: MetaCyc_GIWW_3535_MONOMER

25. MNXR5286_i, EC 2.1.1.107
   H(+) + 2 S-adenosyl-L-homocysteine + precorrin-2(7-) ⇌ 2 S-adenosyl-L-methionine + uroporphyrinogen III(8-)  (intracellular)
   Genes: MetaCyc_GIWW_1288_MONOMER or MetaCyc_GIWW_2469_MONOMER or MetaCyc_GIWW_2474_MONOMER

26. MNXR36765_i, EC 2.1.1.131
   2 H(+) + precorrin-4(8-) + S-adenosyl-L-homocysteine ⇌ S-adenosyl-L-methionine + precorrin-3B  (intracellular)
   Genes: MetaCyc_GIWW_3535_MONOMER

27. MNXR37261_i, EC 1.14.13.83
   H2O + NAD(+) + precorrin-3B ⇌ H(+) + NADH(2-) + precorrin-3A(7-) + dioxygen  (intracellular)

28. 2-Propyn-1-al:NAD+ oxidoreductase (MNXR15207_i), EC 1.2.1.3
   H2O + prop-2-ynal + NAD(+) ⇌ 2 H(+) + NADH(2-) + propynoate  (intracellular)
   Genes: HLAC_RS05705 [Hlac_1152] or xacF [Hlac_2240] or HLAC_RS15000 [Hlac_3047]

29. pyruvate:NAD+ 2-oxidoreductase (CoA-acetylating) (MNXR4132_i), EC 1.2.1.-, 1.2.1.51, 1.2.4.1, 1.8.1.4, 2.3.1.12
   CoA + pyruvate + NAD(+) ⇌ NADH(2-) + CO(2) + acetyl-CoA(4-)  (intracellular)
   Genes: pdhA [Hlac_0139] or HLAC_RS00715 [Hlac_0140] or HLAC_RS00720 [Hlac_0141] or lpdA [Hlac_0142] or HLAC_RS03625 [Hlac_0731] or HLAC_RS06225 [Hlac_1256] or MetaCyc_GIWW_152_MONOMER

30. Acetyl-CoA:carbon-dioxide ligase (ADP-forming) (MNXR48676_i), EC 6.4.1.2
   acetyl-CoA(4-) + Carboxybiotin-carboxyl-carrier protein ⇌ malonyl-CoA(5-) + Holo-[carboxylase]  (intracellular)
   Genes: HLAC_RS12610 [Hlac_2540]

31. biotin-carboxyl-carrier-protein:carbon-dioxide ligase (ADP-forming) (MNXR48675_i), EC 6.3.4.14
   ATP + bicarbonate + Holo-[carboxylase] ⇌ Carboxybiotin-carboxyl-carrier protein + ADP + phosphate  (intracellular)
   Genes: HLAC_RS12610 [Hlac_2540]

32. MNXR61995_i, EC 2.3.1.16
   CoA + 3-oxo-fatty acyl-CoA(4-) ⇌ acetyl-CoA(4-) + a 2,3,4-saturated fatty acyl CoA  (intracellular)
   Genes: MetaCyc_GIWW_1896_MONOMER

33. MNXR63113_i, EC 2.3.1.16
   CoA + 3-oxodecanoyl-CoA ⇌ acetyl-CoA(4-) + octanoyl-CoA(4-)  (intracellular)

34. MNXR21332_i, EC 2.3.1.16
   CoA + 4-hydroxybenzoyl-acetyl-CoA ⇌ acetyl-CoA(4-) + 4-hydroxybenzoyl-CoA(4-)  (intracellular)
   Genes: MetaCyc_GIWW_1896_MONOMER or MetaCyc_GIWW_1029_MONOMER

35. MNXR62627_i, EC 2.3.1.16
   CoA + 3-oxohexanoyl-CoA ⇌ acetyl-CoA(4-) + butanoyl-CoA  (intracellular)

36. MNXR22325_i, EC 2.3.1.16
   CoA + 3,22-dioxochol-4-en-24-oyl-CoA ⇌ acetyl-CoA(4-) + 3-oxo-23,24-bisnorchol-4-en-22-oyl-CoA  (intracellular)
   Genes: MetaCyc_GIWW_1896_MONOMER

37. MNXR55229_i
   3 H(+) + acetyl-CoA(4-) + 3-hydroxyadipyl-CoA ⇌ CoA + 2-[(1R,6S)-1,6-dihydroxycyclohexa-2,4-dien-1-yl]acetyl-coA + 2 H2O  (intracellular)
   Genes: MetaCyc_GIWW_1142_MONOMER or MetaCyc_GIWW_2243_MONOMER

38. MNXR61851_i, EC 2.3.1.9
   CoA + acetoacetyl-CoA ⇌ 2 acetyl-CoA(4-)  (intracellular)
   Genes: MetaCyc_GIWW_1029_MONOMER

39. MNXR62028_i, EC 2.3.1.9
   CoA + 2-methylacetoacetyl-CoA(4-) ⇌ acetyl-CoA(4-) + propanoyl-CoA  (intracellular)
   Genes: MetaCyc_GIWW_1896_MONOMER

40. MNXR61505_i, EC 2.3.1.176
   CoA + 3alpha,7alpha,12alpha-trihydroxy-24-oxo-5beta-cholestan-26-oyl-CoA(4-) ⇌ choloyl-CoA + propanoyl-CoA  (intracellular)
   Genes: MetaCyc_GIWW_3585_MONOMER or MetaCyc_GIWW_645_MONOMER

41. MNXR62672_i, EC 2.3.1.176
   CoA + 3,24-dioxocholest-4-en-26-oyl-CoA ⇌ 3-oxochol-4-en-24-oyl-CoA + propanoyl-CoA  (intracellular)
   Genes: MetaCyc_GIWW_3585_MONOMER or MetaCyc_GIWW_645_MONOMER

42. MNXR63834_i, EC 2.3.1.176
   CoA + 3α,7α-dihydroxy-24-oxo-5β-cholestanoyl CoA ⇌ chenodeoxycholoyl-CoA + propanoyl-CoA  (intracellular)
   Genes: MetaCyc_GIWW_3585_MONOMER or MetaCyc_GIWW_645_MONOMER

43. MNXR62080_i, EC 6.4.1.3
   H(+) + ADP + phosphate + (S)-methylmalonyl-CoA ⇌ ATP + bicarbonate + propanoyl-CoA  (intracellular)
   Genes: MetaCyc_GIWW_2508_MONOMER

44. R07641 (MNXR1067_i), EC 6.3.4.16, 6.3.5.5
   2 H(+) + carbamoyl phosphate(2-) + 2 ADP + phosphate ⇌ NH4(+) + 2 ATP + bicarbonate  (intracellular)
   Genes: MetaCyc_GIWW_1759_MONOMER or MetaCyc_GIWW_2377_MONOMER or MetaCyc_GIWW_2594_MONOMER

45. MNXR6776_i, EC 4.1.1.31
   oxaloacetate + phosphate ⇌ bicarbonate + phosphoenolpyruvate  (intracellular)
   Genes: MetaCyc_GIWW_2363_MONOMER

46. MNXR62608_i, EC 4.1.1.32
   CO(2) + phosphoenolpyruvate + IDP ⇌ ITP(3-) + oxaloacetate  (intracellular)
   Genes: MetaCyc_GIWW_2288_MONOMER

47. MNXR37177_i, EC 1.1.5.4
   a quinone + (S)-malate ⇌ a quinol + oxaloacetate  (intracellular)
   Genes: MetaCyc_GIWW_2704_MONOMER

48. MNXR52452_i, EC 1.1.5.4
   a menaquinol + oxaloacetate ⇌ a menaquinone + (S)-malate  (intracellular)

49. MNXR62553_i, EC 1.7.5.2
   H2O + dinitrogen oxide + a menaquinone ⇌ 2 nitric oxide + a menaquinol  (intracellular)
   Genes: MetaCyc_GIWW_1950_MONOMER

50. MNXR52112_i, EC 1.3.5.4
   succinate(2-) + a menaquinone ⇌ a menaquinol + fumarate(2-)  (intracellular)
   Genes: MetaCyc_GIWW_1120_MONOMER

51. succinate:acceptor oxidoreductase (MNXR56677_i), EC 1.3.99.1
   AH2 + fumarate(2-) ⇌ succinate(2-) + an oxidized electron acceptor  (intracellular)
   Genes: HLAC_RS05415 [Hlac_1095] or sdhC [Hlac_1987] or HLAC_RS09885 [Hlac_1988] or HLAC_RS09890 [Hlac_1989] or HLAC_RS09895 [Hlac_1990] or MetaCyc_GIWW_1120_MONOMER or MetaCyc_GIWW_2037_MONOMER or MetaCyc_GIWW_2038_MONOMER

52. MNXR63289_i
   H(+) + 2-acetyllactate + an oxidized electron acceptor ⇌ CO(2) + butane-2,3-dione + AH2  (intracellular)

53. NADH:acceptor oxidoreductase (MNXR56309_i), EC 1.6.99.3, 1.6.99.5
   H(+) + NADH(2-) + an oxidized electron acceptor ⇌ AH2 + NAD(+)  (intracellular)
   Genes: MetaCyc_GIWW_499_MONOMER or MetaCyc_GIWW_502_MONOMER or MetaCyc_GIWW_722_MONOMER or MetaCyc_GIWW_724_MONOMER or MetaCyc_GIWW_729_MONOMER or MetaCyc_GIWW_730_MONOMER or MetaCyc_GIWW_731_MONOMER or MetaCyc_GIWW_864_MONOMER or MetaCyc_GIWW_865_MONOMER or MetaCyc_GIWW_866_MONOMER or MetaCyc_GIWW_726_MONOMER

54. (R)-2-hydroxy-acid:acceptor 2-oxidoreductase (MNXR56597_i), EC 1.1.99.6
   pyruvate + AH2 ⇌ (R)-lactate + an oxidized electron acceptor  (intracellular)
   Genes: MetaCyc_GIWW_3334_MONOMER or MetaCyc_GIWW_406_MONOMER or MetaCyc_GIWW_1077_MONOMER or MetaCyc_GIWW_1581_MONOMER or MetaCyc_GIWW_2631_MONOMER

55. Chlorite:acceptor oxidoreductase (MNXR57803_i), EC 1.97.1.1
   H(+) + H2O + chlorite + an oxidized electron acceptor ⇌ AH2 + chlorate  (intracellular)
   Genes: MetaCyc_GIWW_1361_MONOMER

56. MNXR63676_i
   AH2 + benzoylsuccinyl-CoA ⇌ 2-carboxymethyl-3-hydroxyphenylpropionyl-CoA + an oxidized electron acceptor  (intracellular)
   Genes: MetaCyc_GIWW_1783_MONOMER

57. donor:hydrogen-peroxide oxidoreductase (MNXR59494_i), EC 1.11.1.16, 1.11.1.21, 1.11.1.7
   2 H2O + an oxidized electron acceptor ⇌ hydrogen peroxide + AH2  (intracellular)
   Genes: MetaCyc_GIWW_1582_MONOMER

58. formate:acceptor oxidoreductase (MNXR57340_i), EC 1.1.99.33
   H(+) + formate + an oxidized electron acceptor ⇌ CO(2) + AH2  (intracellular)
   Genes: MetaCyc_GIWW_1264_MONOMER

59. 2-Oxoglutarate dehydrogenase complex (MNXR595_i), EC 1.2.1.52, 1.2.4.2, 1.8.1.4, 2.3.1.61
   CoA + 2-oxoglutarate + NAD(+) ⇌ NADH(2-) + CO(2) + succinyl-CoA(5-)  (intracellular)
   Genes: lpdA [Hlac_0142] or HLAC_RS04405 [Hlac_0890] or HLAC_RS04410 [Hlac_0891] or HLAC_RS04575 [Hlac_0927] or HLAC_RS04580 [Hlac_0928] or HLAC_RS06225 [Hlac_1256]

60. 2-oxoglutarate:[dihydrolipoyllysine-residue succinyltransferase]-lipoyllysine 2-oxidoreductase (decarboxylating, acceptor-succinylating) (MNXR48458_i), EC 1.2.4.2
   2 H(+) + 2-oxoglutarate + Enzyme N6-(lipoyl)lysine ⇌ CO(2) + [Dihydrolipoyllysine-residue succinyltransferase] S-succinyldihydrolipoyllysine  (intracellular)
   Genes: lpdA [Hlac_0142] or HLAC_RS04405 [Hlac_0890] or HLAC_RS04410 [Hlac_0891] or HLAC_RS04575 [Hlac_0927] or HLAC_RS04580 [Hlac_0928] or HLAC_RS06225 [Hlac_1256]

61. R09094 (MNXR55423_i)
   H(+) + formate ⇌ CO(2) + H2  (intracellular)
   Genes: fdhF [Hlac_1238] or MetaCyc_GIWW_1264_MONOMER

62. RXN-13158.c (MNXR5662_i), EC 1.1.1.85
   NAD(+) + (2R,3S)-3-isopropylmalate(2-) ⇌ NADH(2-) + CO(2) + 4-methyl-2-oxopentanoate  (intracellular)
   Genes: HLAC_RS04305 [Hlac_0870] or MetaCyc_GIWW_890_MONOMER

63. MNXR63219_i
   H(+) + a 2(R)-hydroperoxy fatty acid ⇌ CO(2) + H2O + fatty aldehyde  (intracellular)

64. MNXR64144_i, EC 1.2.1.-
   H2O + fatty aldehyde + NAD(+) ⇌ 2 H(+) + NADH(2-) + a 2,3,4-saturated fatty acid  (intracellular)
   Genes: MetaCyc_GIWW_3109_MONOMER

65. MNXR22349_i
   NADH(2-) + H2O ⇌ (6R)-6beta-hydroxy-1,4,5,6-tetrahydronicotinamide adenine dinucleotide  (intracellular)

66. MNXR22348_i
   NADH(2-) + H2O ⇌ (6S)-6beta-hydroxy-1,4,5,6-tetrahydronicotinamide adenine dinucleotide  (intracellular)

67. [eIF5A-precursor]-deoxyhypusine:NAD+ oxidoreductase (MNXR60418_i), EC 2.5.1.46
   H(+) + NADH(2-) + an [eIF5A-precursor]-N-(4-aminobutylidene)-lysine ⇌ an [eIF5A-precursor]-deoxyhypusine + NAD(+)  (intracellular)
   Genes: MetaCyc_GIWW_2045_MONOMER

68. MNXR19533_i, EC 2.5.1.46
   H(+) + an [eIF5A-precursor]-deoxyhypusine + propane-1,3-diamine ⇌ spermidine(3+) + an [eIF5A-precursor]-lysine  (intracellular)
   Genes: MetaCyc_GIWW_2045_MONOMER

69. MNXR62977_i
   an [eIF5A-precursor]-lysine + a [protein]-N-(4-aminobutylidene)-lysine ⇌ a [protein]-L-lysine + an [eIF5A-precursor]-N-(4-aminobutylidene)-lysine  (intracellular)
   Genes: MetaCyc_GIWW_2045_MONOMER

70. MNXR62976_i
   H(+) + propane-1,3-diamine + a [protein]-N-(4-aminobutylidene)-lysine ⇌ N-[(E)-4-ammoniobutylidene]propane-1,3-diaminium + a [protein]-L-lysine  (intracellular)
   Genes: MetaCyc_GIWW_2045_MONOMER

71. spermidine:NAD+ oxidoreductase (MNXR17329_i), EC 2.5.1.46
   H(+) + NADH(2-) + N-[(E)-4-ammoniobutylidene]propane-1,3-diaminium ⇌ spermidine(3+) + NAD(+)  (intracellular)
   Genes: MetaCyc_GIWW_2045_MONOMER

72. MNXR19554_i, EC 2.7.1.160
   H2O + nicotinamide + ADP ribose 1'',2''-cyclic phosphate + an uncharged tRNA ⇌ NAD(+) + a 2'-phospho-[ligated tRNA]  (intracellular)

73. MNXR21892_i, EC 6.5.1.-
   diphosphate(3-) + AMP + a 2'-phospho-[ligated tRNA] ⇌ a 5' half-tRNA molecule with a 2',3' cyclic phosphate on its 3' end + ATP + a 3' half-tRNA molecule with a hydroxyl on its 5' end  (intracellular)

74. MNXR19678_i, EC 3.1.27.9
   a polycistronic tRNA precursor ⇌ a 5' half-tRNA molecule with a 2',3' cyclic phosphate on its 3' end + a tRNA intron + a 3' half-tRNA molecule with a hydroxyl on its 5' end  (intracellular)
   Genes: MetaCyc_GIWW_2118_MONOMER

75. MNXR24190_i, EC 6.5.1.-
   a 3' half-tRNA molecule with a hydroxyl on its 5' end ⇌ a ligated tRNA  (intracellular)
   Genes: MetaCyc_GIWW_2782_MONOMER

76. MNXR22324_i, EC 1.1.1.35
   H(+) + NADH(2-) + 3,22-dioxochol-4-en-24-oyl-CoA ⇌ NAD(+) + 22-hydroxy-3-oxochol-4-en-24-oyl-CoA  (intracellular)
   Genes: MetaCyc_GIWW_1783_MONOMER

77. MNXR62429_i, EC 1.1.1.35
   H(+) + NADH(2-) + acetoacetyl-CoA ⇌ (S)-3-hydroxybutanoyl-CoA(4-) + NAD(+)  (intracellular)
   Genes: MetaCyc_GIWW_1783_MONOMER

78. MNXR61626_i, EC 1.1.1.157
   H(+) + NADPH + acetoacetyl-CoA ⇌ (S)-3-hydroxybutanoyl-CoA(4-) + NADP(+)  (intracellular)
   Genes: MetaCyc_GIWW_2514_MONOMER

79. squalene synthase (MNXR55919_i), EC 2.5.1.21
   H(+) + 2 Farnesyl diphosphate + NADPH ⇌ 2 diphosphate(3-) + squalene + NADP(+)  (intracellular)
   Genes: HLAC_RS05975 [Hlac_1206] or MetaCyc_GIWW_1231_MONOMER or MetaCyc_GIWW_2529_MONOMER

80. MNXR63284_i, EC 1.1.1.36
   H(+) + NADPH + acetoacetyl-CoA ⇌ (R)-3-hydroxybutanoyl-CoA(4-) + NADP(+)  (intracellular)
   Genes: MetaCyc_GIWW_1119_MONOMER

81. MNXR3146_i, EC 1.1.1.86
   H(+) + (S)-2-hydroxy-2-ethyl-3-oxobutanoate + NADPH ⇌ (2R,3R)-2,3-dihydroxy-3-methylpentanoate + NADP(+)  (intracellular)
   Genes: MetaCyc_GIWW_893_MONOMER

82. n-alkanal:NADP+ 2-oxidoreductase (MNXR60398_i), EC 1.3.1.74
   H(+) + a 2-alkenal + NADPH ⇌ an n-alkanal + NADP(+)  (intracellular)
   Genes: MetaCyc_GIWW_699_MONOMER

83. reduced-riboflavin:NADP+ oxidoreductase (MNXR2261_i), EC 1.5.1.30, 1.5.1.41
   2 H(+) + riboflavin + NADPH ⇌ H(+) + reduced riboflavin + NADP(+)  (intracellular)
   Genes: MetaCyc_GIWW_1072_MONOMER or MetaCyc_GIWW_1301_MONOMER or MetaCyc_GIWW_2711_MONOMER

84. MNXR24381_i, EC 1.3.1.-
   a (1'-hydroxy-3',5'-dioxo-2'-(3''-oxobutanoyl)cyclohexyl)-3,5-dioxohexanethioate-[PKS-acp] + NADPH ⇌ a (1',5'-dihydroxy-3'-oxo-2'-(3''-oxobutanoyl)cyclohexyl)-3,5-dioxohexanethioate-[PKS-acp] + NADP(+)  (intracellular)
   Genes: MetaCyc_GIWW_89_MONOMER or MetaCyc_GIWW_387_MONOMER or MetaCyc_GIWW_535_MONOMER or MetaCyc_GIWW_594_MONOMER or MetaCyc_GIWW_906_MONOMER or MetaCyc_GIWW_1193_MONOMER or MetaCyc_GIWW_1347_MONOMER or MetaCyc_GIWW_1480_MONOMER or MetaCyc_GIWW_1565_MONOMER or MetaCyc_GIWW_1596_MONOMER or MetaCyc_GIWW_1661_MONOMER or MetaCyc_GIWW_2053_MONOMER or MetaCyc_GIWW_2335_MONOMER or MetaCyc_GIWW_2345_MONOMER or MetaCyc_GIWW_2415_MONOMER

85. MNXR5632_i, EC 1.1.1.-, 1.1.1.42
   H(+) + oxalatosuccinate(3-) + NADPH ⇌ D-threo-isocitrate(3-) + NADP(+)  (intracellular)
   Genes: MetaCyc_GIWW_2382_MONOMER

86. MNXR444_i, EC 4.2.1.3
   H2O + cis-aconitate(3-) ⇌ D-threo-isocitrate(3-)  (intracellular)
   Genes: MetaCyc_GIWW_3102_MONOMER or MetaCyc_GIWW_105_MONOMER

87. RXN-14047
   citrate ⇌ D-threo-isocitrate(3-)  (intracellular)
   Genes: MetaCyc_GIWW_3102_MONOMER or MetaCyc_GIWW_105_MONOMER

88. MNXR3069_i, EC 1.1.1.42
   D-threo-isocitrate(3-) + NADP(+) ⇌ CO(2) + 2-oxoglutarate + NADPH  (intracellular)
   Genes: MetaCyc_GIWW_2382_MONOMER

89. L-glutamate:ferredoxin oxidoreductase (deaminating) (MNXR61343_i), EC 1.4.7.1
   3 H(+) + NH4(+) + 2 reduced ferredoxin + 2-oxoglutarate ⇌ 2 oxidized ferredoxin + H2O + L-glutamate  (intracellular)
   Genes: MetaCyc_GIWW_933_MONOMER

90. aldehyde:ferredoxin oxidoreductase (MNXR57133_i), EC 1.2.7.5
   3 H(+) + 2 reduced ferredoxin + fatty acid anion ⇌ 2 oxidized ferredoxin + H2O + aldehyde  (intracellular)
   Genes: MetaCyc_GIWW_1075_MONOMER or MetaCyc_GIWW_1397_MONOMER or MetaCyc_GIWW_1491_MONOMER

91. aldehyde:NADP+ oxidoreductase (MNXR7114_i), EC 1.2.1.4, 1.2.1.5
   H2O + aldehyde + NADP(+) ⇌ 2 H(+) + NADPH + fatty acid anion  (intracellular)
   Genes: MetaCyc_GIWW_3435_MONOMER or MetaCyc_GIWW_1177_MONOMER or MetaCyc_GIWW_2292_MONOMER

92. N-Acyl-L-aspartate amidohydrolase (MNXR54127_i), EC 3.5.1.15
   H2O + N-acyl-L-aspartic acid ⇌ L-aspartate(1-) + fatty acid anion  (intracellular)
   Genes: MetaCyc_GIWW_308_MONOMER or MetaCyc_GIWW_1453_MONOMER or MetaCyc_GIWW_2021_MONOMER or MetaCyc_GIWW_2056_MONOMER or MetaCyc_GIWW_2654_MONOMER

93. Acyl phosphate phosphohydrolase (MNXR6741_i), EC 3.6.1.7
   H(+) + fatty acid anion + phosphate ⇌ acyl monophosphate + H2O  (intracellular)
   Genes: MetaCyc_GIWW_1446_MONOMER

94. Carboxylic-ester hydrolase (MNXR59173_i), EC 3.1.1.1
   H(+) + fatty acid anion + a primary alcohol ⇌ carboxylic ester + H2O  (intracellular)
   Genes: MetaCyc_GIWW_33_MONOMER or MetaCyc_GIWW_830_MONOMER

95. MNXR63220_i, EC 1.2.1.3
   H2O + fatty aldehyde + NAD(+) ⇌ H(+) + NADH(2-) + fatty acid anion  (intracellular)
   Genes: MetaCyc_GIWW_3109_MONOMER

96. Monocarboxylic acid amide amidohydrolase (MNXR35946_i), EC 3.5.1.4
   H2O + monocarboxylic acid amide ⇌ H(+) + NH4(+) + fatty acid anion  (intracellular)
   Genes: MetaCyc_GIWW_2977_MONOMER

97. MNXR24226_i
   H(+) + NH4(+) ⇌ NH4(+)  (intracellular)

98. N-carbamoyl-L-amino acid amidohydrolase (MNXR16285_i), EC 3.5.1.87
   CO(2) + NH4(+) + an L-amino acid ⇌ N-carbamoyl-L-amino acid + H2O  (intracellular)
   Genes: MetaCyc_GIWW_3332_MONOMER or MetaCyc_GIWW_1535_MONOMER

99. pyridoxal 5'-phosphate synthase (glutamine hydrolyzing) (MNXR57584_i), EC 4.3.3.6
   H(+) + pyridoxal 5'-phosphate + 4 H2O + phosphate ⇌ NH4(+) + D-glyceraldehyde 3-phosphate + D-ribose 5-phosphate  (intracellular)
   Genes: MetaCyc_GIWW_2273_MONOMER

100. MNXR22555_i, EC 1.2.1.3
   H2O + D-glyceraldehyde 3-phosphate + NAD(+) ⇌ 2 H(+) + NADH(2-) + 3-phospho-D-glycerate  (intracellular)
   Genes: MetaCyc_GIWW_3109_MONOMER

101. MNXR21331_i, EC 1.1.1.35
   H(+) + NADH(2-) + 4-hydroxybenzoyl-acetyl-CoA ⇌ 3-(4-hydroxyphenyl)-3-hydroxy-propionyl-CoA + NAD(+)  (intracellular)
   Genes: MetaCyc_GIWW_1783_MONOMER

102. MNXR21330_i, EC 4.2.1.17
   H2O + 4-coumaroyl-CoA ⇌ 3-(4-hydroxyphenyl)-3-hydroxy-propionyl-CoA  (intracellular)
   Genes: MetaCyc_GIWW_1142_MONOMER or MetaCyc_GIWW_2243_MONOMER

103. MNXR62629_i, EC 1.1.1.35
   H(+) + NADH(2-) + 3-oxohexanoyl-CoA ⇌ (S)-3-hydroxyhexanoyl-CoA + NAD(+)  (intracellular)
   Genes: MetaCyc_GIWW_1783_MONOMER

104. MNXR62610_i, EC 1.1.1.35
   H(+) + NADH(2-) + 3-oxodecanoyl-CoA ⇌ (S)-3-hydroxydecanoyl-CoA + NAD(+)  (intracellular)
   Genes: MetaCyc_GIWW_1783_MONOMER

105. MNXR22345_i, EC 1.1.1.35
   H(+) + NADH(2-) + 3-[(3aS,4S,5R,7aS)-5-hydroxy-7a-methyl-1-oxo-octahydro-1H-inden-4-yl]-3-oxopropanoyl-CoA ⇌ NAD(+) + 3-[(3aS,4S,5R,7aS)-5-hydroxy-7a-methyl-1-oxo-octahydro-1H-inden-4-yl]-3-hydroxypropanoyl-CoA  (intracellular)
   Genes: MetaCyc_GIWW_1783_MONOMER

106. MNXR22320_i, EC 1.1.1.35
   H(+) + NADH(2-) + 3,24-dioxocholest-4-en-26-oyl-CoA ⇌ NAD(+) + 24-hydroxy-3-oxocholest-4-en-26-oyl-CoA  (intracellular)
   Genes: MetaCyc_GIWW_1783_MONOMER

107. MNXR61444_i, EC 1.1.1.211, 1.1.1.35
   H(+) + NADH(2-) + 3-oxo-fatty acyl-CoA(4-) ⇌ a (3S)-3-hydroxyacyl-CoA + NAD(+)  (intracellular)
   Genes: MetaCyc_GIWW_1783_MONOMER

108. MNXR20333_i, EC 4.2.1.17, 4.2.1.74
   H2O + a trans-2-enoyl-CoA ⇌ a (3S)-3-hydroxyacyl-CoA  (intracellular)
   Genes: MetaCyc_GIWW_1142_MONOMER or MetaCyc_GIWW_2243_MONOMER

109. Dihydrolipoamide:NAD+ oxidoreductase (MNXR55548_i), EC 1.8.1.4
   H(+) + NADH(2-) + lipoamide ⇌ (R)-dihydrolipoamide + NAD(+)  (intracellular)
   Genes: MetaCyc_GIWW_3054_MONOMER or MetaCyc_GIWW_152_MONOMER or MetaCyc_GIWW_1282_MONOMER

110. RXN66-479
   phytenal: C20H38O + NAD(+) + H2O ⇌ phytenate: C20H37O2 + NADH(2-) + 2 H(+)  (intracellular)
   Genes: MetaCyc_GIWW_3109_MONOMER

111. MNXR9877_i, EC 3.6.1.18, 3.6.1.22, 3.6.1.9
   2 H(+) + AMP + NMNH ⇌ NADH(2-) + H2O  (intracellular)
   Genes: MetaCyc_GIWW_927_MONOMER or MetaCyc_GIWW_1132_MONOMER

112. MNXR24001_i, EC 1.2.1.3
   H2O + NAD(+) + 3-dimethylsulfoniopropionaldehyde ⇌ 2 H(+) + NADH(2-) + S,S-dimethyl-beta-propiothetin  (intracellular)
   Genes: MetaCyc_GIWW_3109_MONOMER

113. MNXR62414_i, EC 1.2.1.3
   2 H(+) + NADH(2-) + (2-trans-6-trans)-farnesoate ⇌ (2E,6E)-farnesal + H2O + NAD(+)  (intracellular)
   Genes: MetaCyc_GIWW_3109_MONOMER

114. MNXR20704_i, EC 1.2.1.3
   H2O + octanal + NAD(+) ⇌ 2 H(+) + NADH(2-) + octanoate  (intracellular)
   Genes: MetaCyc_GIWW_3435_MONOMER or MetaCyc_GIWW_1177_MONOMER or MetaCyc_GIWW_2292_MONOMER or MetaCyc_GIWW_3109_MONOMER

115. MNXR23444_i, EC 1.14.99.40
   H(+) + NADH(2-) + FMNH2 + dioxygen ⇌ 5,6-dimethylbenzimidazole + D-erythrose 4-phosphate(2-) + unknown + NAD(+)  (intracellular)

116. MNXR64148_i, EC 1.2.1.-
   H2O + fatty aldehyde + NAD(+) ⇌ 2 H(+) + NADH(2-) + a straight chain 2,3,4-saturated fatty acid  (intracellular)

117. MNXR61625_i
   CoA + 2-oxoglutarate + NAD(+) ⇌ NADH(2-) + CO(2) + succinyl-CoA  (intracellular)
   Genes: MetaCyc_GIWW_152_MONOMER

118. MNXR62033_i, EC 5.4.99.2
   (R)-methylmalonyl-CoA ⇌ succinyl-CoA  (intracellular)
   Genes: MetaCyc_GIWW_1039_MONOMER or MetaCyc_GIWW_1207_MONOMER

119. MNXR64196_i, EC 2.3.1.117
   H2O + (S)-2,3,4,5-tetrahydrodipicolinate(2-) + succinyl-CoA ⇌ CoA + L-2-succinylamino-6-oxoheptanedioate(3-)  (intracellular)
   Genes: MetaCyc_GIWW_686_MONOMER

120. MNXR64188_i, EC 6.2.1.4
   H(+) + CoA + succinate(2-) + GTP ⇌ GDP(2-) + phosphate + succinyl-CoA  (intracellular)
   Genes: MetaCyc_GIWW_2258_MONOMER

121. MNXR64187_i, EC 6.2.1.5
   ADP + phosphate + succinyl-CoA ⇌ CoA + succinate(2-) + ATP  (intracellular)
   Genes: MetaCyc_GIWW_2258_MONOMER or MetaCyc_GIWW_2257_MONOMER

122. MNXR64189_i, EC 1.3.5.1
   succinate(2-) + L-glutamine residue ⇌ an ubiquinol + fumarate(2-)  (intracellular)
   Genes: MetaCyc_GIWW_2035_MONOMER

123. MNXR63984_i
   H(+) + an ubiquinol + (S)-1-pyrroline-5-carboxylate ⇌ L-proline + L-glutamine residue  (intracellular)
   Genes: MetaCyc_GIWW_363_MONOMER or MetaCyc_GIWW_1175_MONOMER

124. MNXR63900_i, EC 1.1.5.3
   L-glutamine residue + sn-glycerol 3-phosphate(2-) ⇌ an ubiquinol + glycerone phosphate  (intracellular)
   Genes: MetaCyc_GIWW_1148_MONOMER or MetaCyc_GIWW_1150_MONOMER

125. MNXR62045_i, EC 1.6.5.3
   5 H(+) + NADH(2-) + L-glutamine residue ⇌ 4 H(+) + an ubiquinol + NAD(+)  (intracellular)
   Genes: MetaCyc_GIWW_501_MONOMER or MetaCyc_GIWW_721_MONOMER or MetaCyc_GIWW_725_MONOMER or MetaCyc_GIWW_726_MONOMER or MetaCyc_GIWW_728_MONOMER or MetaCyc_GIWW_863_MONOMER

126. MNXR63912_i, EC 1.6.5.3, 1.6.5.9
   H(+) + NADH(2-) + L-glutamine residue ⇌ an ubiquinol + NAD(+)  (intracellular)
   Genes: MetaCyc_GIWW_721_MONOMER or MetaCyc_GIWW_726_MONOMER

127. MNXR63948_i, EC 1.3.5.2, 1.3.99.11
   (S)-dihydroorotate + L-glutamine residue ⇌ an ubiquinol + orotate  (intracellular)
   Genes: MetaCyc_GIWW_19_MONOMER